One subsystem of GCA_010669225.1 (dienerlab/2026_strain_course), a genome-scale metabolic model of an organism or community that the file does not name: 3 reactions and 2 genes.

1. Allantoin amidohydrolase, EC 3.5.2.5
   H2O + Allantoin => Allantoate  (cytosol)
   Genes: CP048627_1_1915 or CP048627_1_713

2. Allantoin amidohydrolase, EC 3.5.2.5
   H2O + (R)-Allantoin => Allantoate  (cytosol)
   Genes: CP048627_1_1915 or CP048627_1_713

3. (S)(+)-Allantoin amidohydrolase, EC 3.5.2.5
   H2O + (S)-(+)-allantoin => Allantoate  (cytosol)
   Genes: CP048627_1_1915 or CP048627_1_713

Subsystem: allantoin degradation to ureidoglycolate II (ammonia producing)